Thiamine metabolism in Lactiplantibacillus plantarum
Subsystem of Lactobacillus plantarum strain Nizo1840 (Tjmoutinho/Lactobacillus), a genome-scale metabolic model of Lactiplantibacillus plantarum. It holds 8 reactions and 7 genes.
The model file names no subsystems; reactions are grouped by the subsystem or pathway that their identifiers have in BiGG, VMH, KEGG or MetaCyc, so a group may be only a fragment of its pathway.

- ATP + Thiamin <=> AMP + TPP + H+ in the cytosol. ATP:thiamine diphosphotransferase (EC 2.7.6.2), encoded by 1590_._230_._peg_._1079.
- ATP + H+ + Thiamine phosphate <=> ADP + TPP in the cytosol. ATP:thiamin-phosphate phosphotransferase (EC 2.7.4.16), encoded by 1590_._230_._peg_._31.
- H2O + Thiamin => H+ + Toxopyrimidine + 4-Methyl-5--2-hydroxyethyl-thiazole in the cytosol. Thiamin hydrolase (EC 3.5.99.2), encoded by 1590_._230_._peg_._3248.
- ATP + Toxopyrimidine <=> ADP + H+ + 4-Amino-5-phosphomethyl-2-methylpyrimidine in the cytosol. ATP:4-amino-5-hydroxymethyl-2-methylpyrimidine 5-phosphotransferase (EC 2.7.1.49), encoded by 1590_._230_._peg_._1484.
- ATP + H+ + 4-Amino-5-phosphomethyl-2-methylpyrimidine <=> ADP + 4-Amino-2-methyl-5-diphosphomethylpyrimidine in the cytosol. ATP:4-amino-2-methyl-5-phosphomethylpyrimidine phosphotransferase (EC 2.7.4.7), encoded by 1590_._230_._peg_._1484.
- 4-Methyl-5--2-phosphoethyl-thiazole + 4-Amino-2-methyl-5-diphosphomethylpyrimidine <=> PPi + Thiamine phosphate in the cytosol. 2-methyl-4-amino-5-hydroxymethylpyrimidine-diphosphate:4-methyl-5-(2-phosphoethyl)-thiazole 2-methyl-4-aminopyridine-5-methenyltransferase (EC 2.5.1.3), encoded by 1590_._230_._peg_._1485.
- ATP + 4-Methyl-5--2-hydroxyethyl-thiazole <=> ADP + H+ + 4-Methyl-5--2-phosphoethyl-thiazole in the cytosol. ATP:4-methyl-5-(2-hydroxyethyl)-thiazole 2-phosphotransferase (EC 2.7.1.50), encoded by 1590_._230_._peg_._1483.
- Pyruvate + H+ + Glyceraldehyde3-phosphate => CO2 + 1-deoxy-D-xylulose5-phosphate in the cytosol. 1-Deoxy-D-xylulose-5-phosphate pyruvate-lyase (carboxylating) (EC 2.2.1.7), encoded by 1590_._230_._peg_._755.